Transport, Inner Membrane in an organism or community that the file does not name (part 1 of 2)
Subsystem of SRR9274985.asm1 (Gibbons-Lab/2021_microbiome_course_data), a genome-scale metabolic model of an organism or community that the file does not name. It holds 206 reactions and 96 genes.
The model file names no subsystems; reactions are grouped by the subsystem or pathway that their identifiers have in BiGG, VMH, KEGG or MetaCyc, so a group may be only a fragment of its pathway.

1. 1,2 diacylglycerol transport via flipping (periplasm to cytoplasm, n-C14:0) (12DGR140tipp)
   1,2-Diacyl-sn-glycerol (ditetradecanoyl, n-C14:0) [periplasm] -> 1,2-Diacyl-sn-glycerol (ditetradecanoyl, n-C14:0) [cytosol]

2. 1,2 diacylglycerol transport via flipping (periplasm to cytoplasm, n-C14:1) (12DGR141tipp)
   1,2-Diacyl-sn-glycerol (ditetradec-7-enoyl, n-C14:1) [periplasm] -> 1,2-Diacyl-sn-glycerol (ditetradec-7-enoyl, n-C14:1) [cytosol]

3. 1,2 diacylglycerol transport via flipping (periplasm to cytoplasm, n-C16:0) (12DGR160tipp)
   1,2-Diacyl-sn-glycerol (dihexadecanoyl, n-C16:0) [periplasm] -> 1,2-Diacyl-sn-glycerol (dihexadecanoyl, n-C16:0) [cytosol]

4. 1,2 diacylglycerol transport via flipping (periplasm to cytoplasm, n-C16:1) (12DGR161tipp)
   1,2-Diacyl-sn-glycerol (dihexadec-9-enoyl, n-C16:1) [periplasm] -> 1,2-Diacyl-sn-glycerol (dihexadec-9-enoyl, n-C16:1) [cytosol]

5. 1,2 diacylglycerol transport via flipping (periplasm to cytoplasm, n-C18:0) (12DGR180tipp)
   1,2-Diacyl-sn-glycerol (dioctadecanoyl, n-C18:0) [periplasm] -> 1,2-Diacyl-sn-glycerol (dioctadecanoyl, n-C18:0) [cytosol]

6. 1,2 diacylglycerol transport via flipping (periplasm to cytoplasm, n-C18:1) (12DGR181tipp)
   1,2-Diacyl-sn-glycerol (dioctadec-11-enoyl, n-C18:1) [periplasm] -> 1,2-Diacyl-sn-glycerol (dioctadec-11-enoyl, n-C18:1) [cytosol]

7. 2 5 diketo D gluconate transport via proton symport  reversible  periplasm (25DKGLCNt2rpp)
   2,5-diketo-D-gluconate [periplasm] + H+ [periplasm] -> 2,5-diketo-D-gluconate [cytosol] + H+ [cytosol]

8. 2-Acyl-sn-glycero-3-phosphoethanolamine (n-C12:0) transporter via facilitated diffusion (periplasm) (2AGPE120tipp)
   2-Acyl-sn-glycero-3-phosphoethanolamine (n-C12:0) [periplasm] -> 2-Acyl-sn-glycero-3-phosphoethanolamine (n-C12:0) [cytosol]

9. 2-Acyl-sn-glycero-3-phosphoethanolamine (n-C14:0) transporter via facilitated diffusion (periplasm) (2AGPE140tipp)
   2-Acyl-sn-glycero-3-phosphoethanolamine (n-C14:0) [periplasm] -> 2-Acyl-sn-glycero-3-phosphoethanolamine (n-C14:0) [cytosol]

10. 2-Acyl-sn-glycero-3-phosphoethanolamine (n-C14:1) transporter via facilitated diffusion (periplasm) (2AGPE141tipp)
   2-Acyl-sn-glycero-3-phosphoethanolamine (n-C14:1) [periplasm] -> 2-Acyl-sn-glycero-3-phosphoethanolamine (n-C14:1) [cytosol]

11. 2-Acyl-sn-glycero-3-phosphoethanolamine (n-C16:0) transporter via facilitated diffusion (periplasm) (2AGPE160tipp)
   2-Acyl-sn-glycero-3-phosphoethanolamine (n-C16:0) [periplasm] -> 2-Acyl-sn-glycero-3-phosphoethanolamine (n-C16:0) [cytosol]

12. 2-Acyl-sn-glycero-3-phosphoethanolamine (n-C16:1) transporter via facilitated diffusion (periplasm) (2AGPE161tipp)
   2-Acyl-sn-glycero-3-phosphoethanolamine (n-C16:1) [periplasm] -> 2-Acyl-sn-glycero-3-phosphoethanolamine (n-C16:1) [cytosol]

13. 2-Acyl-sn-glycero-3-phosphoethanolamine (n-C18:0) transporter via facilitated diffusion (periplasm) (2AGPE180tipp)
   2-Acyl-sn-glycero-3-phosphoethanolamine (n-C18:0) [periplasm] -> 2-Acyl-sn-glycero-3-phosphoethanolamine (n-C18:0) [cytosol]

14. 2-Acyl-sn-glycero-3-phosphoethanolamine (n-C18:1) transporter via facilitated diffusion (periplasm) (2AGPE181tipp)
   2-Acyl-sn-glycero-3-phosphoethanolamine (n-C18:1) [periplasm] -> 2-Acyl-sn-glycero-3-phosphoethanolamine (n-C18:1) [cytosol]

15. 2-Acyl-sn-glycero-3-phosphoglycerol (n-C12:0) transporter via facilitated diffusion (periplasm) (2AGPG120tipp)
   2-Acyl-sn-glycero-3-phosphoglycerol (n-C12:0) [periplasm] -> 2-Acyl-sn-glycero-3-phosphoglycerol (n-C12:0) [cytosol]

16. 2-Acyl-sn-glycero-3-phosphoglycerol (n-C14:0) transporter via facilitated diffusion (periplasm) (2AGPG140tipp)
   2-Acyl-sn-glycero-3-phosphoglycerol (n-C14:0) [periplasm] -> 2-Acyl-sn-glycero-3-phosphoglycerol (n-C14:0) [cytosol]

17. 2-Acyl-sn-glycero-3-phosphoglycerol (n-C14:1) transporter via facilitated diffusion (periplasm) (2AGPG141tipp)
   2-Acyl-sn-glycero-3-phosphoglycerol (n-C14:1) [periplasm] -> 2-Acyl-sn-glycero-3-phosphoglycerol (n-C14:1) [cytosol]

18. 2-Acyl-sn-glycero-3-phosphoglycerol (n-C16:0) transporter via facilitated diffusion (periplasm) (2AGPG160tipp)
   2-Acyl-sn-glycero-3-phosphoglycerol (n-C16:0) [periplasm] -> 2-Acyl-sn-glycero-3-phosphoglycerol (n-C16:0) [cytosol]

19. 2-Acyl-sn-glycero-3-phosphoglycerol (n-C16:1) transporter via facilitated diffusion (periplasm) (2AGPG161tipp)
   2-Acyl-sn-glycero-3-phosphoglycerol (n-C16:1) [periplasm] -> 2-Acyl-sn-glycero-3-phosphoglycerol (n-C16:1) [cytosol]

20. 2-Acyl-sn-glycero-3-phosphoglycerol (n-C18:0) transporter via facilitated diffusion (periplasm) (2AGPG180tipp)
   2-Acyl-sn-glycero-3-phosphoglycerol (n-C18:0) [periplasm] -> 2-Acyl-sn-glycero-3-phosphoglycerol (n-C18:0) [cytosol]

21. 2-Acyl-sn-glycero-3-phosphoglycerol (n-C18:1) transporter via facilitated diffusion (periplasm) (2AGPG181tipp)
   2-Acyl-sn-glycero-3-phosphoglycerol (n-C18:1) [periplasm] -> 2-Acyl-sn-glycero-3-phosphoglycerol (n-C18:1) [cytosol]

22. 2 ketogluconate transporter (2DHGLCNkt_tpp)
   2-Dehydro-D-gluconate [periplasm] + H+ [periplasm] -> 2-Dehydro-D-gluconate [cytosol] + H+ [cytosol]

23. 3OXOADPt LPAREN pp RPAREN (3OXOADPt_pp)
   3-Oxoadipate [periplasm] + H+ [periplasm] -> 3-Oxoadipate [cytosol] + H+ [cytosol]
   Genes: k141_40_7

24. 4-aminobutyrate transport in via proton symport (periplasm) (ABUTt2pp)
   4-Aminobutanoate [periplasm] + H+ [periplasm] -> 4-Aminobutanoate [cytosol] + H+ [cytosol]
   Genes: k141_45_44 or k141_72_45

25. Acetaldehyde reversible transport (periplasm) (ACALDtpp)
   Acetaldehyde [periplasm] <-> Acetaldehyde [cytosol]
   Genes: none (spontaneous)

26. N-Acetyl-D-glucosamine transport via PEP:Pyr PTS  (periplasm) (ACGAptspp)
   N-Acetyl-D-glucosamine [periplasm] + Phosphoenolpyruvate [cytosol] -> N-Acetyl-D-glucosamine 6-phosphate [cytosol] + Pyruvate [cytosol]
   Genes: k141_18_5 or k141_79_2 or (k141_18_5 and k141_79_2)

27. Adenine transport via proton symport (reversible) (periplasm) (ADEt2rpp)
   Adenine [periplasm] + H+ [periplasm] -> Adenine [cytosol] + H+ [cytosol]
   Genes: k141_59_26 or k141_72_61

28. AEP transport via ABC system periplasm (AEPabcpp)
   2-Aminoethylphosphonate [periplasm] + ATP [cytosol] + H2O [cytosol] -> 2-Aminoethylphosphonate [cytosol] + ADP [cytosol] + H+ [cytosol] + Phosphate [cytosol]
   Genes: k141_31_23 or k141_68_67

29. 2-oxoglutarate reversible transport via symport (periplasm) (AKGt2rpp)
   2-Oxoglutarate [periplasm] + H+ [periplasm] -> 2-Oxoglutarate [cytosol] + H+ [cytosol]
   Genes: k141_40_7

30. D-alanyl-D-alanine (DalaDala) transport via ABC system (periplasm) (ALAALAabcpp)
   D-Alanyl-D-alanine [periplasm] + ATP [cytosol] + H2O [cytosol] -> ADP [cytosol] + D-Alanyl-D-alanine [cytosol] + H+ [cytosol] + Phosphate [cytosol]
   Genes: (k141_80_128 and k141_80_129) or (k141_38_23 and k141_38_65 and k141_80_130) or (k141_38_23 and k141_80_128 and k141_80_129) or (k141_38_23 and k141_38_25 and k141_38_65 and k141_38_66) or (k141_38_23 and k141_38_65 and k141_38_66 and k141_80_129) or (k141_38_23 and k141_38_65 and k141_80_126 and k141_80_130) or (k141_38_23 and k141_38_25 and k141_38_62 and k141_38_65 and k141_38_66)

31. L-alanine transport via ABC system (periplasm) (ALAabcpp)
   L-Alanine [periplasm] + ATP [cytosol] + H2O [cytosol] -> ADP [cytosol] + L-Alanine [cytosol] + H+ [cytosol] + Phosphate [cytosol]
   Genes: k141_34_19 and k141_34_20 and k141_34_21 and k141_34_22

32. L-alanine transport in via proton symport (periplasm) (ALAt2pp)
   L-Alanine [periplasm] + H+ [periplasm] -> L-Alanine [cytosol] + H+ [cytosol]
   Genes: k141_58_48

33. Arbutin transport via PEP:Pyr PTS (periplasm) (ARBTptspp)
   Arbutin [periplasm] + Phosphoenolpyruvate [cytosol] -> Arbutin 6-phosphate [cytosol] + Pyruvate [cytosol]
   Genes: k141_79_2 or (k141_18_5 and k141_79_2)

34. L-arabinose transport via ABC system (periplasm) (ARBabcpp), EC 3.6.3.17
   L-Arabinose [periplasm] + ATP [cytosol] + H2O [cytosol] -> ADP [cytosol] + L-Arabinose [cytosol] + H+ [cytosol] + Phosphate [cytosol]
   Genes: k141_41_15 or k141_90_43 or k141_90_47

35. L-arabinose transport via proton symport (periplasm) (ARBt2rpp)
   L-Arabinose [periplasm] + H+ [periplasm] -> L-Arabinose [cytosol] + H+ [cytosol]
   Genes: k141_18_6

36. L-arginine transport via ABC system (periplasm) (ARGabcpp), EC 3.6.3.21
   L-Arginine [periplasm] + ATP [cytosol] + H2O [cytosol] -> ADP [cytosol] + L-Arginine [cytosol] + H+ [cytosol] + Phosphate [cytosol]
   Genes: k141_36_21 or (k141_31_33 and k141_80_113) or (k141_36_21 and k141_80_113) or (k141_31_33 and k141_41_5 and k141_45_22) or (k141_31_33 and k141_45_22 and k141_80_112) or (k141_31_34 and k141_41_2 and k141_41_4) or (k141_36_21 and k141_80_112 and k141_80_113)

37. L lysine transport in via proton symport  periplasm (ARGt2pp)
   L-Arginine [periplasm] + H+ [periplasm] -> L-Arginine [cytosol] + H+ [cytosol]
   Genes: k141_45_10

38. L-asparagine reversible transport via proton symport (periplasm) (ASNt2rpp)
   L-Asparagine [periplasm] + H+ [periplasm] -> L-Asparagine [cytosol] + H+ [cytosol]
   Genes: k141_45_10

39. Arsenite transporter via sodium antiport (periplasm) (ASO3t4pp)
   Arsenite [cytosol] + Sodium [periplasm] -> Arsenite [periplasm] + Sodium [cytosol]
   Genes: k141_68_55

40. L-aspartate transport via ABC system (periplasm) (ASPabcpp), EC 3.6.3.21
   L-Aspartate [periplasm] + ATP [cytosol] + H2O [cytosol] -> ADP [cytosol] + L-Aspartate [cytosol] + H+ [cytosol] + Phosphate [cytosol]
   Genes: (k141_36_21 and k141_41_2) or (k141_41_2 and k141_41_4) or (k141_31_34 and k141_41_2 and k141_41_4) or (k141_36_21 and k141_41_2 and k141_41_4)

41. Beta-alanine transport in via proton symport (periplasm) (BALAt2pp)
   Beta-Alanine [periplasm] + H+ [periplasm] -> Beta-Alanine [cytosol] + H+ [cytosol]
   Genes: k141_45_44 or k141_58_48

42. Bicarbonate transport via ABC system (periplasm) (BCT1_syn)
   ATP [cytosol] + H2O [cytosol] + Bicarbonate [periplasm] -> ADP [cytosol] + H+ [cytosol] + Bicarbonate [cytosol] + Phosphate [cytosol]
   Genes: k141_59_31

43. Benzyl alcohol transport in via proton symport (periplasm) (BZALCt2pp)
   Benzyl alcohol [periplasm] + H+ [periplasm] -> Benzyl alcohol [cytosol] + H+ [cytosol]

44. Calcium transport via ABC system (periplasm) (CA2abcpp), EC 3.6.3.8
   ATP [cytosol] + Calcium [periplasm] + H2O [cytosol] -> ADP [cytosol] + Calcium [cytosol] + H+ [cytosol] + Phosphate [cytosol]
   Genes: k141_38_72 or k141_50_20

45. Lysine/Cadaverine antiporter (periplasm) (CADVtpp)
   1,5-Diaminopentane [cytosol] + H+ [periplasm] + L-Lysine [periplasm] -> 1,5-Diaminopentane [periplasm] + H+ [cytosol] + L-Lysine [cytosol]

46. Cellobiose transport via PEPPyr PTS (CELBpts)
   Cellobiose [extracellular space] + Phosphoenolpyruvate [cytosol] -> 6-Phospho-beta-D-glucosyl-(1,4)-D-glucose [cytosol] + Pyruvate [cytosol]
   Genes: k141_79_2 or (k141_18_5 and k141_79_2)

47. L-Cysteinylglycine (Cys-Gly) transport via ABC system (periplasm) (CGLYabcpp)
   ATP [cytosol] + Cys Gly [periplasm] + H2O [cytosol] -> ADP [cytosol] + Cys Gly [cytosol] + H+ [cytosol] + Phosphate [cytosol]
   Genes: (k141_38_23 and k141_38_65 and k141_80_130) or (k141_38_23 and k141_38_25 and k141_38_65 and k141_38_66) or (k141_38_23 and k141_38_65 and k141_38_66 and k141_80_129) or (k141_38_23 and k141_38_65 and k141_80_126 and k141_80_130) or (k141_38_23 and k141_38_25 and k141_38_62 and k141_38_65 and k141_38_66)

48. Choline transport via ABC system (periplasm) (CHLabcpp)
   ATP [cytosol] + Choline [periplasm] + H2O [cytosol] -> ADP [cytosol] + Choline [cytosol] + H+ [cytosol] + Phosphate [cytosol]
   Genes: k141_22_16

49. Chitobiose transport via PEP:Pyr PTS (periplasm) (CHTBSptspp)
   N,N'-diacetylchitobiose [periplasm] + Phosphoenolpyruvate [cytosol] -> Diacetylchitobiose-6-phosphate [cytosol] + Pyruvate [cytosol]
   Genes: k141_79_2

50. Citrate proton symport periplasm (CITt_kt)
   Citrate [periplasm] + H+ [periplasm] -> Citrate [cytosol] + H+ [cytosol]
   Genes: k141_40_7 or k141_88_20

51. Chloramphenicol transport via diffusion  periplasm to cytosol (CMt2ppi)
   Chloramphenicol [periplasm] -> Chloramphenicol [cytosol]

52. CO2 transporter via diffusion (periplasm) (CO2tpp)
   CO2 [periplasm] <-> CO2 [cytosol]
   Genes: none (spontaneous)

53. Creatine transport via proton symport  reversible  periplasm (CREATtpp)
   Creatine cytosol [periplasm] + H+ [periplasm] -> Creatine cytosol [cytosol] + H+ [cytosol]
   Genes: k141_40_7

54. L-carnitine transport via ABC system (periplasm) (CRNabcpp)
   ATP [cytosol] + L-Carnitine [periplasm] + H2O [cytosol] -> ADP [cytosol] + L-Carnitine [cytosol] + H+ [cytosol] + Phosphate [cytosol]
   Genes: k141_20_8

55. L-carnitine outward transport (H+ antiport) (CRNt2rpp)
   L-Carnitine [periplasm] + H+ [periplasm] -> L-Carnitine [cytosol] + H+ [cytosol]
   Genes: k141_40_7

56. Cretinine transport via proton symport  reversible  periplasm (CRTNtpp)
   Creatinine [periplasm] + H+ [periplasm] -> Creatinine [cytosol] + H+ [cytosol]

57. Crotonobetaine transport via ABC system (periplasm) (CTBTabcpp)
   ATP [cytosol] + Crotonobetaine [periplasm] + H2O [cytosol] -> ADP [cytosol] + Crotonobetaine [cytosol] + H+ [cytosol] + Phosphate [cytosol]
   Genes: k141_20_8

58. Cronobetaine outward transport (H+ antiport) (CTBTt2rpp)
   Crotonobetaine [periplasm] + H+ [periplasm] <-> Crotonobetaine [cytosol] + H+ [cytosol]
   Genes: k141_40_7

59. Copper transport via ABC system (periplasm) (CUabcpp), EC 3.6.3.4
   ATP [cytosol] + Copper [periplasm] + H2O [cytosol] -> ADP [cytosol] + Copper [cytosol] + H+ [cytosol] + Phosphate [cytosol]
   Genes: k141_79_4 or (k141_77_43 and k141_77_44)

60. Co transport via diffusion (periplasm to cytosol) (Cotpp)
   Carbon monoxide [periplasm] <-> Carbon monoxide [cytosol]
   Genes: none (spontaneous)

61. D-alanine transport via ABC peptide transporter (DALAabcpp)
   D-Alanine [periplasm] + ATP [cytosol] + H2O [cytosol] -> ADP [cytosol] + D-Alanine [cytosol] + H+ [cytosol] + Phosphate [cytosol]
   Genes: k141_34_19 and k141_34_20 and k141_34_21 and k141_34_22

62. D-alanine transport in via proton symport (periplasm) (DALAt2pp)
   D-Alanine [periplasm] + H+ [periplasm] -> D-Alanine [cytosol] + H+ [cytosol]
   Genes: k141_58_48

63. D-serine transport in via proton symport (periplasm) (DSERt2pp)
   H+ [periplasm] + D-Serine [periplasm] -> H+ [cytosol] + D-Serine [cytosol]
   Genes: k141_58_48

64. 1-deoxy-d-xyluose transport (DXYLUDtpp)
   1-deoxy-D-xylulose [periplasm] + H+ [periplasm] -> 1-deoxy-D-xylulose [cytosol] + H+ [cytosol]

65. Ethanolamine transport in via proton symport (ETHAt2pp)
   Ethanolamine [periplasm] + H+ [periplasm] -> Ethanolamine [cytosol] + H+ [cytosol]
   Genes: k141_16_8

66. Ethanol reversible transport via diffusion (periplasm) (ETOHtrpp)
   Ethanol [periplasm] <-> Ethanol [cytosol]
   Genes: none (spontaneous)

67. Formaldehyde transport via diffusion (periplasm) (FALDtpp)
   Formaldehyde [periplasm] <-> Formaldehyde [cytosol]
   Genes: none (spontaneous)

68. Enterochelin transport2 via ABC system periplasm (FEENTER2tpp)
   ATP [cytosol] + Enterochelin [cytosol] + H2O [cytosol] -> ADP [cytosol] + Enterochelin [periplasm] + H+ [cytosol] + Phosphate [cytosol]
   Genes: k141_58_28

69. Fructose transport via PEP:Pyr PTS (f6p generating) (periplasm) (FRUpts2pp)
   D-Fructose [periplasm] + Phosphoenolpyruvate [cytosol] -> D-Fructose 6-phosphate [cytosol] + Pyruvate [cytosol]
   Genes: k141_79_2

70. D-fructose transport via PEP:Pyr PTS (periplasm) (FRUptspp)
   D-Fructose [periplasm] + Phosphoenolpyruvate [cytosol] -> D-Fructose 1-phosphate [cytosol] + Pyruvate [cytosol]
   Genes: k141_79_2

71. Sn-glycerol-3-phosphocholine transport via ABC system (periplasm) (G3PCabcpp)
   ATP [cytosol] + Sn-Glycero-3-phosphocholine [periplasm] + H2O [cytosol] -> ADP [cytosol] + Sn-Glycero-3-phosphocholine [cytosol] + H+ [cytosol] + Phosphate [cytosol]
   Genes: (k141_11_6 and k141_50_27 and k141_58_16) or (k141_21_4 and k141_50_27 and k141_58_16)

72. Sn-glycerol-3-phosphoethanolamine transport via ABC system (periplasm) (G3PEabcpp)
   ATP [cytosol] + Sn-Glycero-3-phosphoethanolamine [periplasm] + H2O [cytosol] -> ADP [cytosol] + Sn-Glycero-3-phosphoethanolamine [cytosol] + H+ [cytosol] + Phosphate [cytosol]
   Genes: (k141_11_6 and k141_50_27 and k141_58_16) or (k141_21_4 and k141_50_27 and k141_58_16)

73. Sn-glycerol-3-phosphoglycerol transport via ABC system (periplasm) (G3PGabcpp)
   ATP [cytosol] + Glycerophosphoglycerol [periplasm] + H2O [cytosol] -> ADP [cytosol] + Glycerophosphoglycerol [cytosol] + H+ [cytosol] + Phosphate [cytosol]
   Genes: (k141_11_6 and k141_50_27 and k141_58_16) or (k141_21_4 and k141_50_27 and k141_58_16)

74. Sn-glycerol-3-phosphoethanolamine transport via ABC system (periplasm) (G3PIabcpp)
   ATP [cytosol] + Sn-Glycero-3-phospho-1-inositol [periplasm] + H2O [cytosol] -> ADP [cytosol] + Sn-Glycero-3-phospho-1-inositol [cytosol] + H+ [cytosol] + Phosphate [cytosol]
   Genes: (k141_11_6 and k141_50_27 and k141_58_16) or (k141_21_4 and k141_50_27 and k141_58_16)

75. Sn-glycerol-3-phosphoserine transport via ABC system (periplasm) (G3PSabcpp)
   ATP [cytosol] + Glycerophosphoserine [periplasm] + H2O [cytosol] -> ADP [cytosol] + Glycerophosphoserine [cytosol] + H+ [cytosol] + Phosphate [cytosol]
   Genes: (k141_11_6 and k141_50_27 and k141_58_16) or (k141_21_4 and k141_50_27 and k141_58_16)

76. D-galactose transport via ABC system (periplasm) (GALabcpp), EC 3.6.3.17
   ATP [cytosol] + D-Galactose [periplasm] + H2O [cytosol] -> ADP [cytosol] + D-Galactose [cytosol] + H+ [cytosol] + Phosphate [cytosol]
   Genes: k141_41_16 or (k141_41_16 and k141_90_47) or (k141_90_47 and k141_90_48) or (k141_41_14 and k141_41_16 and k141_41_17) or (k141_41_14 and k141_41_15 and k141_41_16 and k141_41_17)

77. D-galactose transport in via proton symport (periplasm) (GALt2pp)
   D-Galactose [periplasm] + H+ [periplasm] -> D-Galactose [cytosol] + H+ [cytosol]
   Genes: k141_18_6

78. D-glucose transport via ABC system (periplasm) (GLCabcpp), EC 3.6.3.17
   ATP [cytosol] + D-Glucose [periplasm] + H2O [cytosol] -> ADP [cytosol] + D-Glucose [cytosol] + H+ [cytosol] + Phosphate [cytosol]
   Genes: k141_41_16 or (k141_41_16 and k141_90_47) or (k141_90_47 and k141_90_48) or (k141_50_27 and k141_86_21 and k141_88_41)

79. D-glucose transport via PEP:Pyr PTS (periplasm) (GLCptspp)
   D-Glucose [periplasm] + Phosphoenolpyruvate [cytosol] -> D-Glucose 6-phosphate [cytosol] + Pyruvate [cytosol]
   Genes: k141_79_2

80. D-glucose transport in via proton symport (periplasm) (GLCt2pp)
   D-Glucose [periplasm] + H+ [periplasm] -> D-Glucose [cytosol] + H+ [cytosol]
   Genes: k141_18_6

81. L-glutamine transport via ABC system (periplasm) (GLNabcpp), EC 3.6.3.21
   ATP [cytosol] + L-Glutamine [periplasm] + H2O [cytosol] -> ADP [cytosol] + L-Glutamine [cytosol] + H+ [cytosol] + Phosphate [cytosol]
   Genes: (k141_31_33 and k141_80_113) or (k141_36_20 and k141_41_2) or (k141_31_34 and k141_36_20 and k141_41_2) or (k141_31_34 and k141_36_20 and k141_80_113)

82. Glutarate reversible transport via symport  periplasm (GLUTARt2rpp)
   Glutarate [periplasm] + H+ [periplasm] -> Glutarate [cytosol] + H+ [cytosol]
   Genes: k141_40_7

83. L-glutamate transport via ABC system (periplasm) (GLUabcpp), EC 3.6.3.21
   ATP [cytosol] + L-Glutamate [periplasm] + H2O [cytosol] -> ADP [cytosol] + L-Glutamate [cytosol] + H+ [cytosol] + Phosphate [cytosol]
   Genes: (k141_36_21 and k141_41_2) or (k141_41_2 and k141_41_4) or (k141_31_34 and k141_41_2 and k141_41_4) or (k141_36_21 and k141_41_2 and k141_41_4)

84. Glyceraldehyde facilitated diffusion (periplasm) (GLYALDtpp)
   D-Glyceraldehyde [periplasm] <-> D-Glyceraldehyde [cytosol]
   Genes: k141_79_3

85. Sn-Glycerol 3-phosphate transport via ABC system (periplasm) (GLYC3Pabcpp), EC 3.6.3.20
   ATP [cytosol] + Glycerol 3-phosphate [periplasm] + H2O [cytosol] -> ADP [cytosol] + Glycerol 3-phosphate [cytosol] + H+ [cytosol] + Phosphate [cytosol]
   Genes: (k141_11_6 and k141_50_27 and k141_58_16) or (k141_21_4 and k141_50_27 and k141_58_16)

86. Glycerol transport via channel (periplasm) (GLYCtpp)
   Glycerol [cytosol] <-> Glycerol [periplasm]
   Genes: k141_79_3 (can also be spontaneous)

87. Guanine transport in via proton symport (periplasm) (GUAt2pp)
   Guanine [periplasm] + H+ [periplasm] -> Guanine [cytosol] + H+ [cytosol]
   Genes: k141_59_26 or k141_72_61

88. Guanine transport via diffusion (periplasm) (GUAtpp)
   Guanine [periplasm] <-> Guanine [cytosol]
   Genes: k141_72_61 or k141_88_36

89. H2O transport via diffusion (periplasm) (H2Otpp)
   H2O [periplasm] <-> H2O [cytosol]
   Genes: k141_75_2 or k141_79_3 (can also be spontaneous)

90. Mercury  Hg2  transport via diffusion  periplasm to cytoplasm (HG2tppi)
   Mercury charged 2 [periplasm] -> Mercury charged 2 [cytosol]

91. L-histidine transport via ABC system (periplasm) (HISabcpp), EC 3.6.3.21
   ATP [cytosol] + H2O [cytosol] + L-Histidine [periplasm] -> ADP [cytosol] + H+ [cytosol] + L-Histidine [cytosol] + Phosphate [cytosol]
   Genes: k141_36_21 or (k141_36_21 and k141_80_113) or (k141_31_34 and k141_41_2 and k141_41_4) or (k141_36_21 and k141_41_3 and k141_80_113) or (k141_34_19 and k141_34_20 and k141_34_21 and k141_34_22)

92. L-histidine reversible transport via proton symport (periplasm) (HISt2rpp)
   H+ [periplasm] + L-Histidine [periplasm] -> H+ [cytosol] + L-Histidine [cytosol]
   Genes: k141_58_52

93. L-homoserineserine efflux via proton symport (HOMt2pp)
   H+ [periplasm] + L-Homoserine [cytosol] -> H+ [cytosol] + L-Homoserine [periplasm]
   Genes: k141_72_41

94. Hypoxanthine transport in via proton symport (periplasm) (HXANt2pp)
   H+ [periplasm] + Hypoxanthine [periplasm] -> H+ [cytosol] + Hypoxanthine [cytosol]
   Genes: k141_72_61

95. Hypoxanthine transport (periplasm) (HYXNtpp)
   Hypoxanthine [periplasm] <-> Hypoxanthine [cytosol]
   Genes: k141_72_61

96. Isocitrate transport in via proton symport (ICITt_kt)
   H+ [periplasm] + Isocitrate [periplasm] -> H+ [cytosol] + Isocitrate [cytosol]
   Genes: k141_88_20

97. L-lysine transport via ABC system (periplasm) (LYSabcpp), EC 3.6.3.21
   ATP [cytosol] + H2O [cytosol] + L-Lysine [periplasm] -> ADP [cytosol] + H+ [cytosol] + L-Lysine [cytosol] + Phosphate [cytosol]
   Genes: k141_36_21 or (k141_31_33 and k141_41_2) or (k141_31_33 and k141_80_113) or (k141_36_21 and k141_80_113) or (k141_36_21 and k141_80_112 and k141_80_113) or (k141_31_33 and k141_31_36 and k141_41_5 and k141_80_113)

98. L-lysine transport in via proton symport (periplasm) (LYSt2pp)
   H+ [periplasm] + L-Lysine [periplasm] -> H+ [cytosol] + L-Lysine [cytosol]
   Genes: k141_45_10

99. Maltohexaose transport via ABC system (periplasm) (MALTHXabcpp)
   ATP [cytosol] + H2O [cytosol] + Maltohexaose [periplasm] -> ADP [cytosol] + H+ [cytosol] + Maltohexaose [cytosol] + Phosphate [cytosol]
   Genes: k141_20_8 and k141_50_27 and k141_88_42

100. Maltose transport via ABC system (periplasm) (MALTabcpp), EC 3.6.3.19
   ATP [cytosol] + H2O [cytosol] + Maltose [periplasm] -> ADP [cytosol] + H+ [cytosol] + Maltose [cytosol] + Phosphate [cytosol]
   Genes: k141_20_8 and k141_50_27 and k141_88_42

101. Maltose transport via PEP:Pyr PTS (periplasm) (MALTptspp)
   Maltose [periplasm] + Phosphoenolpyruvate [cytosol] -> Maltose 6'-phosphate [cytosol] + Pyruvate [cytosol]
   Genes: k141_79_2

102. D-mannose transport via PEP:Pyr PTS (periplasm) (MANptspp)
   D-Mannose [periplasm] + Phosphoenolpyruvate [cytosol] -> D-Mannose 6-phosphate [cytosol] + Pyruvate [cytosol]
   Genes: k141_79_2

103. Melibiose transport in via symport (periplasm) (MELIBt2pp)
   H+ [periplasm] + Melibiose [periplasm] -> H+ [cytosol] + Melibiose [cytosol]
   Genes: k141_31_63

104. Methanol reversible transport via diffusion (periplasm) (MEOHtrpp)
   Methanol [periplasm] <-> Methanol [cytosol]
   Genes: none (spontaneous)

105. D-methionine transport via ABC system (periplasm) (METDabcpp)
   ATP [cytosol] + H2O [cytosol] + D-Methionine [periplasm] -> ADP [cytosol] + H+ [cytosol] + D-Methionine [cytosol] + Phosphate [cytosol]
   Genes: (k141_77_100 and k141_77_101) or (k141_77_100 and k141_77_99)

106. S-methylmethionine permease (periplasm) (MMETt2pp)
   H+ [periplasm] + S-Methyl-L-methionine [periplasm] -> H+ [cytosol] + S-Methyl-L-methionine [cytosol]
   Genes: k141_45_10